One subsystem of Enterobacter-Hormaechei (paromita98/RECONSTRUCTION-OF-GENOME-SCALE-METABOLIC-MODEL), a genome-scale metabolic model of Enterobacter hormaechei: 3 reactions and 14 genes.

reaction | equation | compartment | EC | gene rule | PMID
Acetaldehyde:NADP+ oxidoreductase | H2O + NADP + Acetaldehyde => 2 H+ + NADPH + Acetate | cytosol | 1.2.1.4 | NZ_CP035385_1_1187031_1185580 or NZ_CP035385_1_2208877_2210373 or NZ_CP035385_1_2261572_2263008 or NZ_CP035385_1_2338195_2339535 or NZ_CP035385_1_2487353_2485905 or NZ_CP035385_1_3870163_3868730 or NZ_CP035385_1_4301117_4299681 or NZ_CP035385_1_4646031_4644496 or NZ_CP035385_1_571704_573062 or NZ_CP035385_1_590638_589175 | -
6-Oxohexanoate:NADP oxidoreductase | H2O + NADP + 6-Oxohexanoate <=> 2 H+ + NADPH + Adipate | cytosol | 1.2.1.4 | NZ_CP035385_1_1187067_1185586 or NZ_CP035385_1_2208877_2210373 or NZ_CP035385_1_2261572_2263008 or NZ_CP035385_1_2338195_2339535 or NZ_CP035385_1_2487326_2485905 or NZ_CP035385_1_3870157_3868727 or NZ_CP035385_1_4301117_4299681 or NZ_CP035385_1_4646031_4644496 or NZ_CP035385_1_571665_573062 or NZ_CP035385_1_590638_589175 | -
Chloroacetic acid halidohydrolase | H2O + Chloroacetic acid <=> H+ + Glycolate + Cl- | cytosol | 3.8.1.2 | - | -

Subsystem: 1,2-dichloroethane degradation